One subsystem of KBase model GCF_000242635.2, a genome-scale metabolic model of Solitalea canadensis DSM 3403: 10 reactions.
The model file names no subsystems; reactions are grouped by the subsystem or pathway that their identifiers have in BiGG, VMH, KEGG or MetaCyc, so a group may be only a fragment of its pathway.

- ATP + heptosyl-heptosyl-kdo2-lipidA → ADP + 4 H+ + phospho-heptosyl-heptosyl-kdo2-lipidA in the cytosol. LPS heptose kinase I (LPS core synthesis), no gene assigned.
- ADP-L-glycero-D-manno-heptose + phospho-heptosyl-heptosyl-kdo2-lipidA → ADP + heptosyl-phospho-heptosyl-heptosyl-kdo2-lipidA in the cytosol. heptosyltransferase III (LPS core synthesis), no gene assigned.
- ATP + heptosyl-phospho-heptosyl-heptosyl-kdo2-lipidA → ADP + H+ + phospho-heptosyl-phospho-heptosyl-heptosyl-kdo2-lipidA in the cytosol. LPS heptose kinase II (LPS core synthesis), no gene assigned.
- CMP-KDO + phospho-heptosyl-phospho-heptosyl-heptosyl-kdo2-lipidA → CMP + H+ + kdo-phospho-heptosyl-phospho-heptosyl-heptosyl-kdo2-lipidA in the cytosol. 3-deoxy-D-manno-octulosonic acid transferase III (LPS core biosynthesis), no gene assigned.
- 4 H+ + dTDP-rhamnose + kdo-phospho-heptosyl-phospho-heptosyl-heptosyl-kdo2-lipidA → dTDP + inner core oligosaccharide lipid A in the cytosol. rhamnosyltransferase I (LPS core biosynthesis), no gene assigned.
- UDP-glucose + inner core oligosaccharide lipid A → UDP + 4 H+ + glucosyl-inner core oligosaccharide lipid A in the cytosol. glucosyltransferase I (LPS core synthesis), no gene assigned.
- UDP-glucose + glucosyl-inner core oligosaccharide lipid A → UDP + galactosyl-glucosyl-inner core oligosaccharide lipid A in the cytosol. galactosyltransferase I (LPS core synthesis), no gene assigned.
- UDP-glucose + galactosyl-glucosyl-inner core oligosaccharide lipid A → UDP + glucosyl-galactosyl-glucosyl-inner core oligosaccharide lipid A in the cytosol. glucosyltransferase II (LPS core synthesis), no gene assigned.
- UDP-glucose + glucosyl-galactosyl-glucosyl-inner core oligosaccharide lipid A → UDP + glucosyl-glucosyl-galactosyl-glucosyl-inner core oligosaccharide lipid A in the cytosol. glucosyltransferase III (LPS core synthesis), no gene assigned.
- ADP-L-glycero-D-manno-heptose + glucosyl-glucosyl-galactosyl-glucosyl-inner core oligosaccharide lipid A → ADP + core oligosaccharide lipid A in the cytosol. heptosyltransferase IV (LPS core synthesis), no gene assigned.

Subsystem: Lipopolysaccharide Biosynthesis / Recycling